665950.0 (lanl/friendlyNets): genome-scale metabolic model of Lachnospiraceae bacterium 3_1_46FAA
File 665950.0.xml in the GitHub repository lanl/friendlyNets.

The model has 915 reactions, 870 metabolites and 600 genes. Metabolites by compartment: cytosol 787, extracellular space 83.
The model file names no subsystems; reactions are grouped by the subsystem or pathway that their identifiers have in BiGG, VMH, KEGG or MetaCyc, so a group may be only a fragment of its pathway.

Subsystems (reactions, genes):
- Reactions with no subsystem: 201, 179
- Transport: 94, 81
- Exchange and demand reactions: 86, 0
- Purine metabolism: 46, 37
- Pyrimidine metabolism: 43, 35
- Porphyrin and chlorophyll metabolism: 33, 20
- Fatty acid biosynthesis: 23, 10
- Phenylalanine, tyrosine and tryptophan biosynthesis: 21, 18
- Cysteine and methionine metabolism: 16, 15
- Glycolysis / Gluconeogenesis: 14, 20
- Glycine, serine and threonine metabolism: 14, 18
- Lysine biosynthesis: 14, 8
- Terpenoid backbone biosynthesis: 14, 8
- Arginine and proline metabolism: 13, 11
- Nicotinate and nicotinamide metabolism: 13, 9
- Galactose metabolism: 13, 12
- Pantothenate and CoA biosynthesis: 12, 8
- Amino sugar and nucleotide sugar metabolism: 12, 16
- Ubiquinone and other terpenoid-quinone biosynthesis: 12, 6
- Folate biosynthesis: 11, 8
- Alanine, aspartate and glutamate metabolism: 11, 25
- Histidine metabolism: 10, 10
- Valine, leucine and isoleucine biosynthesis: 10, 10
- Riboflavin metabolism: 9, 5
- One carbon pool by folate: 9, 9
- Pentose phosphate pathway: 9, 10
- biotin biosynthesis I: 9, 3
- Starch and sucrose metabolism: 8, 9
- Peptidoglycan biosynthesis: 7, 5
- Citrate cycle (TCA cycle): 7, 6
- Pyruvate metabolism: 7, 8
- Propanoate metabolism: 6, 12
- Vitamin B6 metabolism: 6, 4
- Glyoxylate and dicarboxylate metabolism: 5, 7
- Biotin metabolism: 5, 1
- Methane metabolism: 4, 6
- Glycerophospholipid metabolism: 4, 3
- Nitrogen metabolism: 4, 3
- Fructose and mannose metabolism: 4, 3
- Valine, leucine and isoleucine degradation: 4, 2
- molybdenum cofactor biosynthesis: 4, 4
- Carbon fixation in photosynthetic organisms: 3, 3
- superpathway of chorismate metabolism: 3, 1
- D-Glutamine and D-glutamate metabolism: 3, 3
- Thiamine metabolism: 3, 5
- ubiquinol-8 biosynthesis (eukaryotic): 3, 0
- glycine biosynthesis II: 3, 0
- Lysine degradation: 2, 1
- Taurine and hypotaurine metabolism: 2, 2
- Phenylalanine metabolism: 2, 9
- ATP biosynthesis: 2, 8
- adenosylcobalamin biosynthesis II (aerobic): 2, 1
- D-Alanine metabolism: 2, 2
- Sulfur metabolism: 2, 1
- Glycerolipid metabolism: 2, 4
- beta-Alanine metabolism: 2, 2
- S-adenosyl-L-methionine cycle I: 1, 1
- (aminomethyl)phosphonate degradation: 1, 2
- poly(ribitol phosphate) wall teichoic acid biosynthesis I (B. subtilis): 1, 1
- L-lysine biosynthesis I: 1, 1
- fructoselysine and psicoselysine degradation: 1, 1
- rubber biosynthesis: 1, 1
- Butanoate metabolism: 1, 2
- glycerol degradation V: 1, 3
- Glutathione metabolism: 1, 1
- superpathway of methylglyoxal degradation: 1, 1
- ophiobolin F biosynthesis: 1, 1
- Selenocompound metabolism: 1, 1
- Streptomycin biosynthesis: 1, 1
- Aminobenzoate degradation: 1, 1
- Lipopolysaccharide biosynthesis: 1, 2
- 9-decynoate biosynthesis: 1, 2
- sedoheptulose bisphosphate bypass: 1, 4
- reductive acetyl coenzyme A pathway I (homoacetogenic bacteria): 1, 1
- S-methyl-5'-thioadenosine degradation III: 1, 1
- methylerythritol phosphate pathway I: 1, 1
- glycogen degradation I: 1, 2
- Tryptophan metabolism: 1, 0
- L-lysine degradation VII: 1, 0
- enterobacterial common antigen biosynthesis: 1, 0
- trehalose biosynthesis I: 1, 0
- pyridoxal 5'-phosphate biosynthesis II: 1, 0
- adenosylcobalamin biosynthesis I (anaerobic): 1, 0
- Tyrosine metabolism: 1, 0
- mixed acid fermentation: 1, 0
- dissimilatory sulfate reduction II (to thiosulfate): 1, 0
- superpathway of phospholipid biosynthesis I (bacteria): 1, 0
- superpathway of phospholipid biosynthesis II (plants): 1, 0

Biomass reaction biomass: 0.00719528 Siroheme + 0.00719528 Mn2+ + 0.0251172 Phosphatidylglycerol dioctadecanoyl + 0.00309563 Stearoyllipoteichoic acid (n=24), linked, unsubstituted + 0.00719528 Sulfate + 0.00309563 Stearoyllipoteichoic acid (n=24), linked, glucose substituted + 0.0251172 phosphatidylethanolamine dioctadecanoyl + 0.00719528 Heme + 0.0251172 Stearoylcardiolipin (B. subtilis) + 0.00309563 Stearoyllipoteichoic acid (n=24), linked, N-acetyl-D-glucosamine + 0.00309563 tcam + 0.00719528 Ca2+ + 0.00309563 Stearoyllipoteichoic acid (n=24), linked, D-alanine substituted + 0.00719528 2-Demethylmenaquinone 8 + 0.0116907 dGTP + 0.00719528 S-Adenosyl-L-methionine + 0.409331 Glycine + 0.176189 L-Phenylalanine + RNA transcription + Protein biosynthesis + 0.161028 L-Proline + 0.00719528 Calomide + 0.00719528 Tetrahydrofolate + 0.00719528 FAD + 0.0544956 L-Tryptophan + 0.0151845 TTP + 0.0424026 GTP + 0.00309563 glycerol teichoic acid (n=45), linked, unsubstituted + 0.11104 L-Tyrosine + 0.186842 L-Threonine + 0.267561 L-Alanine + 0.0261242 CTP + 0.261005 L-Glutamine + 41.2914 ATP + 0.00719528 NADP + 0.056954 L-Cysteine + 0.00719528 Fe2+ + 0.00719528 BIOT + 0.193398 L-Arginine + 0.00719528 Putrescine + 0.34746 L-Leucine + 0.00719528 UDP-N-acetylglucosamine + 0.00719528 CoA + 0.00719528 ACP + 0.00719528 Spermidine + 0.148326 L-Aspartate + 0.00719528 TPP + 0.00309563 glycerol teichoic acid (n=45), linked, D-ala substituted + 0.00719528 Mg + 0.00309563 Bactoprenyl diphosphate + 0.00719528 NAD + DNA replication + 0.261005 L-Glutamate + 0.00309563 Peptidoglycan polymer (n subunits) + 0.0151845 dATP + 0.00719528 FMN + 0.00719528 K+ + 0.216753 L-Serine + 0.00719528 GSH + 0.00719528 Zn2+ + 0.00719528 Menaquinone 8 + 0.307716 L-Valine + 0.148326 L-Asparagine + 41.257 H+ + 0.0819482 L-Histidine + 0.113498 L-Methionine + 0.00719528 Cl- + 0.0116907 dCTP + 0.00719528 Riboflavin + 0.270429 L-Isoleucine + 0.0282247 UTP + 0.00719528 5-Methyltetrahydrofolate + 0.00719528 fe3 + 0.323695 L-Lysine + 0.00719528 10-Formyltetrahydrofolate + 0.00309563 glycerol teichoic acid (n=45), linked, glucose substituted + 0.00719528 Ubiquinone-8 + 0.00719528 Co2+ + 0.00719528 Cu2+ + 0.00719528 Pyridoxal phosphate => 0.00719528 apo-ACP + Biomass + 0.00719528 Cobinamide + 41.2498 Phosphate + 0.00719528 Dimethylbenzimidazole + 41.257 ADP + 0.0123825 Peptidoglycan polymer (n-1 subunits) + 45.354 H2O + 0.184897 PPi